Reactions with no subsystem in Staphylococcus aureus PPUKM 377 2009
Subsystem of AGORA2 Staphylococcus aureus PPUKM 377 2009, a genome-scale metabolic model of Staphylococcus aureus PPUKM 377 2009, version 2.01. It holds 13 reactions and 20 genes.

1. ATP synthase (four protons for one ATP), EC 3.6.3.14
   ADP [cytosol] + 4 H+ [extracellular space] + phosphate [cytosol] => ATP [cytosol] + H2O [cytosol] + 3 H+ [cytosol]
   Genes: unknown gene and C768_RS0109835 and unknown gene and C768_RS0109845 and unknown genes and C768_RS0109855 and C768_RS0109850
   MetaNetX MNXR81785

2. cytochrome oxidase bd (ubiquinol-8: 2 protons), EC 1.10.3.14
   2 H+ [cytosol] + 0.5 O2 [cytosol] + Ubiquinol-8 [cytosol] => H2O [cytosol] + 2 H+ [extracellular space] + Ubiquinone-8 [cytosol]
   Genes: 1235277.3.1034.peg or 1235277.3.1035_19.peg or 1235277.3.1036_19.peg
   MetaNetX MNXR55178

3. hydrogenase (ubiquinone-8: 2 protons), EC 1.12.99.6
   Hydrogen [cytosol] + 2 H+ [cytosol] + Ubiquinone-8 [cytosol] => 2 H+ [extracellular space] + Ubiquinol-8 [cytosol]
   Genes: unknown genes and C768_RS0105010 and unknown genes
   MetaNetX MNXR69266

4. NADH dehydrogenase (ubiquinone-8 ), EC 1.6.5.3
   H+ + NADH + Ubiquinone-8 => NAD+ + Ubiquinol-8  (cytosol)
   Genes: (C768_RS0104285 or C768_RS0104270) or C768_RS0102000
   MetaNetX MNXR83430

5. Nitrate reductase (Ubiquinol-8), EC 1.7.99.4
   2 H+ [cytosol] + Nitrate [cytosol] + Ubiquinol-8 [cytosol] => H2O [cytosol] + 2 H+ [extracellular space] + Nitrite [cytosol] + Ubiquinone-8 [cytosol]
   Genes: 1235277.3.2327_3.peg or 1235277.3.2328_4.peg or 1235277.3.2329_2.peg or 1235277.3.2330_1.peg
   MetaNetX MNXR55771

6. Cytochrome oxidase, proton pump (Menaquinol), EC 1.10.3.12
   4 H+ [cytosol] + Menaquinol 8 [cytosol] + 0.5 O2 [cytosol] => H2O [cytosol] + 4 H+ [extracellular space] + Menaquinone 8 [cytosol]
   Genes: 1235277.3.1005_10.peg or 1235277.3.1006_9.peg or 1235277.3.1007_11.peg or 1235277.3.1008_12.peg or 1235277.3.1009_12.peg

7. NADH dehydrogenase (menaquinone-8 & 0 protons), EC 1.6.5.3
   H+ + Menaquinone 8 + NADH => Menaquinol 8 + NAD+  (cytosol)
   Genes: (C768_RS0104270 or C768_RS0104285) or C768_RS0102000
   MetaNetX MNXR83428

8. cytochrome oxidase bd (menaquinol-8: 2 protons), EC 1.10.3.12
   2 H+ [cytosol] + Menaquinol 8 [cytosol] + 0.5 O2 [cytosol] => H2O [cytosol] + 2 H+ [extracellular space] + Menaquinone 8 [cytosol]
   Genes: 1235277.3.1034.peg or 1235277.3.1035_19.peg or 1235277.3.1036_19.peg
   MetaNetX MNXR68616

9. bio1
   0.0079397 10-Formyltetrahydrofolate + 0.0079397 2-Demethylmenaquinone 8 + 0.0079397 5-Methyltetrahydrofolate + 0.0079397 acyl carrier protein + 0.0018061 Peptidoglycan polymer (n subunits) + 0.0079397 Adenosylcobalamin + 0.0018061 Anteisoheptadecanoyllipoteichoic acid (n=24), linked, unsubstituted + 0.0018061 Anteisoheptadecanoyllipoteichoic acid (n=24), linked, N-acetyl-D-glucosamine + 0.0018061 Anteisoheptadecanoyllipoteichoic acid (n=24), linked, D-alanine substituted + 0.0018061 Anteisoheptadecanoyllipoteichoic acid (n=24), linked, glucose substituted + 0.26756 L-alanine + 0.0079397 S-Adenosyl-L-methionine + 0.1934 L-arginine + 0.14833 L-asparagine + 0.14833 L-aspartate + 41.2914 ATP + 0.0079397 calcium(2+) + 0.0079397 Chloride + 0.0085871 cardiolipin (tetraoctadecanoyl, n-C18:0) + 0.0085871 cardiolipin (14-methyl-hexadecanoyl, anteiso-C17) + 0.0085871 cardiolipin (15-methyl-hexadecanoyl, iso-C17) + 0.0079397 CoA + 0.0079397 Co2+ + 0.026124 CTP + 0.0079397 Cu2+ + 0.056954 L-cysteine + 0.02686 dCTP + 0.02686 dGTP + DNA replication + 0.0079397 FAD + 0.0079397 Fe2+ + 0.0079397 Fe3+ + 0.261 L-glutamine + 0.261 L-glutamate + 0.40933 Glycine + 0.0018061 glycerol teichoic acid (n=45), linked, unsubstituted + 0.0018061 glycerol teichoic acid (n=45), linked, D-ala substituted + 0.0018061 glycerol teichoic acid (n=45), linked, glucose substituted + 0.0079397 Reduced glutathione + 0.042403 GTP + 41.257 H+ + 0.081948 L-histidine + 0.0018061 Isoheptadecanoyllipoteichoic acid (n=24), linked, unsubstituted + 0.0018061 Isoheptadecanoyllipoteichoic acid (n=24), linked, N-acetyl-D-glucosamine + 0.0018061 Isoheptadecanoyllipoteichoic acid (n=24), linked, D-alanine substituted + 0.0018061 Isoheptadecanoyllipoteichoic acid (n=24), linked, glucose substituted + 0.27043 L-isoleucine + 0.0079397 potassium + 0.34746 L-leucine + 0.3237 L-lysine + 0.1135 L-methionine + 0.0079397 magnesium + 0.0079397 Mn2+ + 0.0079397 Menaquinone 8 + 0.0079397 NAD+ + 0.0079397 NADP+ + 0.0085871 phosphatidylethanolamine (dioctadecanoyl, n-C18:0) + 0.0085871 Phosphatidylethanolamine (14-methyl-hexadecanoyl, anteiso-C17) + 0.0085871 Phosphatidylethanolamine (15-methyl-hexadecanoyl, iso-C17) + 0.0085871 Phosphatidylglycerol (dioctadecanoyl, n-C18:0) + 0.0085871 Phosphatidylglycerol (14-methyl-hexadecanoyl, anteiso-C17) + 0.0085871 Phosphatidylglycerol (15-methyl-hexadecanoyl, iso-C17) + 0.17619 L-phenylalanine + 0.0079397 Protoheme + 0.16103 L-proline + Protein biosynthesis + 0.0079397 Putrescine + 0.0079397 Pyridoxal 5-phosphate + 0.0079397 Ubiquinone-8 + 0.0079397 Riboflavin + RNA transcription + 0.21675 L-serine + 0.0079397 Siroheme + 0.0079397 sulfate + 0.0079397 Spermidine + 0.0018061 Stearoyllipoteichoic acid (n=24), linked, unsubstituted + 0.0018061 Stearoyllipoteichoic acid (n=24), linked, N-acetyl-D-glucosamine + 0.0018061 Stearoyllipoteichoic acid (n=24), linked, D-alanine substituted + 0.0018061 Stearoyllipoteichoic acid (n=24), linked, glucose substituted + 0.0018061 minor teichoic acid (acetylgalactosamine glucose phosphate, n=30) + 0.001806 teichuronic acid (GlcA + GalNac, 45 repeating unit) + 0.0079397 5,6,7,8-Tetrahydrofolate + 0.0079397 Thiamine diphosphate + 0.18684 L-threonine + 0.054496 L-tryptophan + 0.11104 L-tyrosine + 0.0018061 Undecaprenyl diphosphate + 0.001806 UDP-D-glucuronate + 0.028225 UTP + 0.30772 L-valine + 0.0079397 Zinc => 0.0072242 Peptidoglycan polymer (n-1 subunits) + 41.257 ADP + 0.0079397 apoprotein + Produced biomass + 0.0079397 Cobinamide + 0.0079397 5,6-Dimethylbenzimidazole + 45.354 H2O + 41.2491 phosphate + 0.18487 Diphosphate  (cytosol)

10. Nitrate reductase (Menaquinol-8), EC 1.7.99.4
   2 H+ [cytosol] + Menaquinol 8 [cytosol] + Nitrate [cytosol] => H2O [cytosol] + 2 H+ [extracellular space] + Menaquinone 8 [cytosol] + Nitrite [cytosol]
   Genes: 1235277.3.2327_3.peg or 1235277.3.2328_4.peg or 1235277.3.2329_2.peg or 1235277.3.2330_1.peg
   MetaNetX MNXR69545

11. Trimethylamine N-oxide reductase (menaquinol 8), EC 1.6.6.9
   H+ + Menaquinol 8 + Trimethylamine N-oxide => H2O + Menaquinone 8 + trimethylamine  (cytosol)
   MetaNetX MNXR26708

12. NADH dehydrogenase (demethylmenaquinone-8 & 0 protons), EC 1.6.5.3
   2-Demethylmenaquinone 8 + H+ + NADH => 2-Demethylmenaquinol 8 + NAD+  (cytosol)
   Genes: (C768_RS0104285 or C768_RS0104270) or C768_RS0102000
   MetaNetX MNXR26765

13. Trimethylamine N-oxide reductase (demethylmenaquinol 8), EC 1.6.6.9
   2-Demethylmenaquinol 8 + H+ + Trimethylamine N-oxide => 2-Demethylmenaquinone 8 + H2O + trimethylamine  (cytosol)
   MetaNetX MNXR26771

Genes: C768_RS0109835, C768_RS0109845, C768_RS0109855, C768_RS0109850, 1235277.3.1005_10.peg, 1235277.3.1006_9.peg, 1235277.3.1007_11.peg, 1235277.3.1008_12.peg, 1235277.3.1009_12.peg, 1235277.3.1034.peg, 1235277.3.1035_19.peg, 1235277.3.1036_19.peg, C768_RS0105010, C768_RS0104270, C768_RS0104285, C768_RS0102000, 1235277.3.2327_3.peg, 1235277.3.2328_4.peg, 1235277.3.2329_2.peg, 1235277.3.2330_1.peg